One subsystem of ER (cumbof/muODE), a genome-scale metabolic model of an organism or community that the file does not name: 4 reactions and 2 genes.

reaction | equation | compartment | EC | gene rule | PMID
(R)-4'-Phosphopantothenate:L-cysteine ligase | CTP + L-Cysteine + 4-phosphopantothenate → PPi + 2 H+ + CMP + (R)-4'-Phosphopantothenoyl-L-cysteine | cytosol | 6.3.2.5 | CP001107_1_718 | -
N-[(R)-4'-Phosphopantothenoyl]-L-cysteine carboxy-lyase | H+ + (R)-4'-Phosphopantothenoyl-L-cysteine → CO2 + Phosphopantetheine | cytosol | 4.1.1.36 | CP001107_1_718 | -
ATP:pantetheine-4'-phosphate adenylyltransferase | ATP + Phosphopantetheine ⇌ PPi + Dephospho-CoA | cytosol | 2.7.7.3 | CP001107_1_1462 | -
(R)-4'-Phosphopantothenate:L-cysteine ligase | ATP + L-Cysteine + 4-phosphopantothenate → PPi + 2 H+ + AMP + (R)-4'-Phosphopantothenoyl-L-cysteine | cytosol | 6.3.2.5 | CP001107_1_718 | -

Genes: CP001107_1_1462, CP001107_1_718

Subsystem: coenzyme A biosynthesis I (prokaryotic)